De Novo Triacylglycerol Biosynthesis TG(20:0/18:2(9Z,12Z)/18:3(6Z,9Z,12Z)) (SMP0152843, PW154512)

Organism: Bos taurus
Category: Metabolite Pathway / Metabolic
Propagated by homology from SMP0019215

Summary
A triglyceride (TG, triacylglycerol, TAG, or triacylglyceride) is an ester derived from glycerol and three fatty acids. Triglycerides are the main constituents of body fat in humans and other animals, as well as vegetable fat. They are also present in the blood to enable the bidirectional transference of adipose fat and blood glucose from the liver, and are a major component of human skin oils. (Wikipedia) De novo biosynthesis of triglycerides is also known as the phosphatidic acid pathway, and it is mainly associated with the liver and adipose tissue. All membrane-localized enzymes are coloured dark green in the image. First, dihydroxyacetone phosphate (or glycerone phosphate) from glycolysis is used by the cytosolic enzyme glycerol-3-phosphate dehydrogenase [NAD(+)] to synthesize sn-glycerol 3-phosphate. Second, the mitochondrial outer membrane enzyme glycerol-3-phosphate acyltransferase esterifies an acyl-group to the sn-1 position of sn-glycerol 3-phosphate to form 1-acyl-sn-glycerol 3-phosphate (lysophosphatidic acid or LPA). The next three steps are localized to the endoplasmic reticulum membrane. The enzyme 1-acyl-sn-glycerol-3-phosphate acyltransferase converts LPA into phosphatidic acid (1,2-diacyl-sn-glycerol 3-phosphate) by esterifying an acyl-group to the sn-2 position of the glycerol backbone. Next, magnesium-dependent phosphatidate phosphatase catalyzes the conversion of phosphatidic acid into diacylglycerol. Last, the enzyme diacylglycerol O-acyltransferase synthesizes triacylglycerol from diacylglycerol and a fatty acyl-CoA.

Reactions among these elements
1. Dihydroxyacetone phosphate + NADH => Glycerol 3-phosphate + NAD; catalyst: Glycerol-3-phosphate dehydrogenase [NAD(+)], cytoplasmic (GPD1)
2. Eicosanoyl-CoA + Glycerol 3-phosphate => Coenzyme A + LysoPA(20:0/0:0); catalyst: Glycerol-3-phosphate acyltransferase (GNPAT)
3. LysoPA(20:0/0:0) + Linoleoyl-CoA => Coenzyme A + PA(20:0/18:2(9Z,12Z)); catalyst: 1-Acyl-sn-glycerol-3-phosphate acyltransferase
4. PA(20:0/18:2(9Z,12Z)) + Water => DG(20:0/18:2(9Z,12Z)/0:0) + Phosphate; catalyst: Phosphatidate phosphatase
5. DG(20:0/18:2(9Z,12Z)/0:0) + γ-Linolenoyl-CoA => TG(20:0/18:2(9Z,12Z)/18:3(6Z,9Z,12Z)) + Coenzyme A; catalyst: Diacylglycerol O-acyltransferase

Proteins
Glycerol-3-phosphate dehydrogenase [NAD(+)], cytoplasmic (GPD1, Q5EA88)

Metabolites
Coenzyme A; DG(20:0/18:2(9Z,12Z)/0:0); Dihydroxyacetone phosphate; Eicosanoyl-CoA; Glycerol 3-phosphate; Hydrogen Ion; Linoleoyl-CoA; LysoPA(20:0/0:0); NAD; NADH; PA(20:0/18:2(9Z,12Z)); Phosphate; TG(20:0/18:2(9Z,12Z)/18:3(6Z,9Z,12Z)); Water; γ-Linolenoyl-CoA

References
PMID 16305752, PMID 16276094, PMID 11860120, PMID 19393038, PMID 11827942, PMID 12077321